coenzyme A biosynthesis I (prokaryotic) in Megasphaera sp. MJR8396C
Subsystem of 2775506928_genes (wtscott31/megasphaera-mjr8396c-gem), a genome-scale metabolic model of Megasphaera sp. MJR8396C. It holds 4 reactions and 2 genes.

reaction | equation | compartment | EC | gene rule | PMID
(R)-4'-Phosphopantothenate:L-cysteine ligase | CTP + L-Cysteine + 4-phosphopantothenate => PPi + 2 H+ + CMP + (R)-4'-Phosphopantothenoyl-L-cysteine | cytosol | 6.3.2.5 | 2776383152 | -
N-[(R)-4'-Phosphopantothenoyl]-L-cysteine carboxy-lyase | H+ + (R)-4'-Phosphopantothenoyl-L-cysteine => CO2 + Phosphopantetheine | cytosol | 4.1.1.36 | 2776383152 | -
ATP:pantetheine-4'-phosphate adenylyltransferase | ATP + Phosphopantetheine <=> PPi + Dephospho-CoA | cytosol | 2.7.7.3 | 2776382363 | -
(R)-4'-Phosphopantothenate:L-cysteine ligase | ATP + L-Cysteine + 4-phosphopantothenate => PPi + 2 H+ + AMP + (R)-4'-Phosphopantothenoyl-L-cysteine | cytosol | 6.3.2.5 | 2776383152 | -